Published model iAbaylyiV4: L-asparagine degradation I
Organism: Acinetobacter baylyi ADP1
1 reaction and 1 gene.
The model file names no subsystems; reactions are grouped by the subsystem or pathway that their identifiers have in BiGG, VMH, KEGG or MetaCyc, so a group may be only a fragment of its pathway.

reaction | equation | compartment | EC | gene rule | PMID
ASPARAGHYD-RXN: asparaginase | l-asparagine + h2o -> nh4+ + l-aspartate | cytosol | - | ACIAD_RS09580 | -